One subsystem of Path2Models BMID000000142183, a genome-scale metabolic model of Vibrio parahaemolyticus BB22OP: 14 reactions and 14 genes.
The model assigns no subsystems; reactions are grouped by the KEGG pathway of their KEGG reaction, so a group may be only a fragment of its pathway. Arrows are two-way because the pipeline did not curate directions.

- H(+) + 6-O-phosphono-D-glucono-1,5-lactone + NADPH <-> NADP(+) + beta-D-glucose 6-phosphate(2-) in the intracellular. D-glucose-6-phosphate:NADP+ 1-oxidoreductase (EC 1.1.1.49), encoded by VPBB_1570. KEGG R00835, R02736.
- CO(2) + D-ribulose 5-phosphate(2-) + NADPH <-> 6-phosphonatooxy-D-gluconate + NADP(+) in the intracellular. 6-phospho-D-gluconate:NADP+ 2-oxidoreductase (decarboxylating) (EC 1.1.1.-, 1.1.1.44), encoded by VPBB_1568. KEGG R01528.
- CO(2) + 2-oxoglutarate + NADPH <-> NADP(+) + isocitrate(3-) in the intracellular. Isocitrate:NADP+ oxidoreductase (decarboxylating) (EC 1.1.1.42), encoded by VPBB_0962. KEGG R00267.
- H(+) + glutathione disulfide(2-) + NADPH <-> NADP(+) + 2 glutathione in the intracellular. glutathione:NADP+ oxidoreductase (EC 1.6.4.2, 1.8.1.7), encoded by VPBB_0063. KEGG R00115.
- hydrogen peroxide + 2 glutathione <-> glutathione disulfide(2-) + 2 H2O in the intracellular. glutathione:hydrogen-peroxide oxidoreductase (EC 1.11.1.9), encoded by VPBB_A1149. KEGG R00274.
- H(+) + glutathione + ADP + phosphate <-> glycine + ATP + L-gamma-glutamyl-L-cysteinate(1-) in the intracellular. gamma-L-glutamyl-L-cysteine:glycine ligase (ADP-forming) (EC 6.3.2.3), encoded by VPBB_2431. KEGG R00497.
- H(+) + L-gamma-glutamyl-L-cysteinate(1-) + ADP + phosphate <-> ATP + L-cysteine zwitterion + L-glutamate in the intracellular. L-glutamate:L-cysteine gamma-ligase (ADP-forming) (EC 6.3.2.2), encoded by VPBB_2361. KEGG R00894.
- H2O + L-cysteinylglycine <-> glycine + L-cysteine zwitterion in the intracellular. L-cysteinylglycine dipeptidase (EC 3.4.11.1, 3.4.11.2, 3.4.11.23, 3.4.13.-, 3.4.13.18, 3.4.13.3), encoded by VPBB_1464 or VPBB_2464 or VPBB_0575 or VPBB_0641. KEGG R00899.
- H2O + R-S-Cysteinylglycine <-> S-alkyl-L-cysteine + glycine in the intracellular. R04951 (EC 3.4.11.1, 3.4.11.2, 3.4.11.23, 3.4.13.-), encoded by VPBB_1464 or VPBB_2464 or VPBB_0575 or VPBB_0641. KEGG R04951.
- H2O + R-S-Glutathione <-> H(+) + R-S-Cysteinylglycine + L-glutamate in the intracellular. (5-Glutamyl)-peptide:amino-acid 5-glutamyltransferase (EC 2.3.2.2), encoded by VPBB_2843. KEGG R03916.
- H2O + glutathione <-> L-cysteinylglycine + L-glutamate in the intracellular. glutathione gamma-glutamylaminopeptidase (EC 2.3.2.2, 3.4.11.4, 3.4.19.13), encoded by VPBB_2843. KEGG R00494.
- H(+) + an L-amino acid + glutathione <-> 5-L-glutamyl amino acid + L-cysteinylglycine in the intracellular. glutathione:L-amino-acid 5-glutamyltransferase (EC 2.3.2.2), encoded by VPBB_2843. KEGG R01262.
- hexyl group + R-S-Glutathione <-> glutathione + RX in the intracellular. RX:glutathione R-transferase (EC 2.5.1.18), encoded by VPBB_A0591. KEGG R03522.
- H(+) + L-ornithinium(1+) <-> putrescine + CO(2) in the intracellular. L-ornithine carboxy-lyase (putrescine-forming) (EC 4.1.1.17), encoded by VPBB_A1499. KEGG R00670.

Subsystem: Glutathione metabolism